De Novo Triacylglycerol Biosynthesis TG(i-24:0/i-24:0/i-24:0) (SMP0104543, PW105583)

Organism: Mus musculus
Category: Metabolic
Propagated by homology from PW044225

Description
A triglyceride (TG, triacylglycerol, TAG, or triacylglyceride) is an ester derived from glycerol and three fatty acids. Triglycerides are the main constituents of body fat in humans and other animals, as well as vegetable fat. They are also present in the blood to enable the bidirectional transference of adipose fat and blood glucose from the liver, and are a major component of human skin oils (Wikipedia). De novo biosynthesis of triglycerides is also known as the phosphatidic acid pathway, and it is mainly associated with the liver and adipose tissue. All membrane-localized enzymes are coloured dark green in the image. First, dihydroxyacetone phosphate (or glycerone phosphate) from glycolysis is used by the cytosolic enzyme glycerol-3-phosphate dehydrogenase [NAD(+)] to synthesize sn-glycerol 3-phosphate. Second, the mitochondrial outer membrane enzyme glycerol-3-phosphate acyltransferase esterifies an acyl-group to the sn-1 position of sn-glycerol 3-phosphate to form 1-acyl-sn-glycerol 3-phosphate (lysophosphatidic acid or LPA). The next three steps are localized to the endoplasmic reticulum membrane. The enzyme 1-acyl-sn-glycerol-3-phosphate acyltransferase converts LPA into phosphatidic acid (1,2-diacyl-sn-glycerol 3-phosphate) by esterifying an acyl-group to the sn-2 position of the glycerol backbone. Next, magnesium-dependent phosphatidate phosphatase catalyzes the conversion of phosphatidic acid into diacylglycerol. Last, the enzyme diacylglycerol O-acyltransferase synthesizes triacylglycerol from diacylglycerol and a fatty acyl-CoA.

Steps
1. NADH + Dihydroxyacetone phosphate + Hydrogen Ion => NAD + Glycerol 3-phosphate; catalysed by Glycerol-3-phosphate dehydrogenase [NAD(+)], cytoplasmic (Gpd1)
2. Isotetracosanoyl-CoA + Glycerol 3-phosphate => Coenzyme A + LPA(i-24:0/0:0); catalysed by Glycerol-3-phosphate acyltransferase 1, mitochondrial (Gpam)
3. Transport: LPA(i-24:0/0:0) [Mitochondrial Outer Membrane] => LPA(i-24:0/0:0) [Endoplasmic Reticulum Membrane]
4. Isotetracosanoyl-CoA + LPA(i-24:0/0:0) => Coenzyme A + PA(i-24:0/i-24:0); catalysed by 1-acyl-sn-glycerol-3-phosphate acyltransferase beta (Agpat2)
5. Water + PA(i-24:0/i-24:0) => Phosphate + DG(i-24:0/i-24:0/0:0); catalysed by Phosphatidate phosphatase LPIN1 (Lpin1)
6. Isotetracosanoyl-CoA + DG(i-24:0/i-24:0/0:0) => Coenzyme A + TG(i-24:0/i-24:0/i-24:0); catalysed by Diacylglycerol O-acyltransferase 1 (Dgat1)

Linked pathways
Glycolysis via Dihydroxyacetone phosphate

Proteins
Diacylglycerol O-acyltransferase 1 (Dgat1, Q9Z2A7); Glycerol-3-phosphate acyltransferase 1, mitochondrial (Gpam, Q61586); Phosphatidate phosphatase LPIN1 (Lpin1, Q91ZP3); 1-acyl-sn-glycerol-3-phosphate acyltransferase beta (Agpat2, Q8K3K7); Glycerol-3-phosphate dehydrogenase [NAD(+)], cytoplasmic (Gpd1, P13707)

Metabolites
Coenzyme A; DG(i-24:0/i-24:0/0:0); Dihydroxyacetone phosphate; Glycerol 3-phosphate; Hydrogen Ion; Isotetracosanoyl-CoA; LPA(i-24:0/0:0); NAD; NADH; PA(i-24:0/i-24:0); Phosphate; TG(i-24:0/i-24:0/i-24:0); Water

References
PMID 8944226